Nitrogen cycle - Halomonas sp. FeN2
KEGG pathway hafn01310
Organism: Halomonas sp. FeN2 (Prokaryotes > Bacteria > other Gammaproteobacteria > Halomonas)
The steps and any description are KEGG's general ones. This genome's genes are matched to them by orthology.
Only part of this genome's gene assignments is listed here.
Class: Pathway map

This map is essentially the same as map00910 Nitrogen metabolism, but an emphasis here is how chemical compounds are transformed as a biogeochemical cycle and how different microorganisms are involved in specific transformation processes represented by KEGG module M numbers. They include: nitrogen fixation of converting atmospheric nitrogen to ammonia by diazotrophs, such as Rhizobium and Klebsiella, nitrification or oxidation of ammonia to nitrite and nitrate by denitrifying bacteria, such as Nitrosospira, denitrification or reduction of nitrate ultimately to molecular nitrogen by denitrifying bacteria, such as Pseudomonas, dissimilatory nitrate reduction from nitrate to ammonia by many bacteria including Enterobacteria, and annamox or anaerobic ammonium oxidation for conversion of nitrite and ammonium ion directly to molecular nitrogen by certain Planctomycetota. In the nitrogen cycle, eukaryotes are involved only in the energy-consuming assimilatory nitrate reduction. More details of organism groups responsible for each transformation step can be viewed from Taxonomy mapping.

## Dissimilatory nitrate reduction, nitrate => ammonia (module M00530, complete in this genome)
Step 1: Nitrate => Nitrite. Nitrite + Acceptor + H2O <=> Nitrate + Reduced acceptor (R00798, EC 1.7.99.-). Catalysed by nitrate reductase / nitrite oxidoreductase, alpha subunit: KF947_01240; nitrate reductase / nitrite oxidoreductase, beta subunit: narH (KF947_01235); assimilatory nitrate reductase catalytic subunit: KF947_16710; nitrate reductase gamma subunit: narI (KF947_01225). Alternatively: Nitrate + Hydroquinone <=> Nitrite + Quinone + H2O (R09497, EC 1.7.5.1). Catalysed by nitrate reductase / nitrite oxidoreductase, alpha subunit: KF947_01240; nitrate reductase / nitrite oxidoreductase, beta subunit: narH; nitrate reductase gamma subunit: narI.
Step 2: Nitrite => Ammonia. Ammonia + 3 NAD+ + 2 H2O <=> Nitrite + 3 NADH + 3 H+ (R00787, EC 1.7.1.15, 1.7.1.4). Catalysed by nitrite reductase (NADH) large subunit: nirB (KF947_16700); nitrite reductase (NADH) small subunit: nirD (KF947_16695); nitrite reductase [NAD(P)H] large subunit: KF947_16705.

## Denitrification, nitrate => nitrogen (module M00529, partly present)
Step 1: Nitrate => Nitrite. Reaction R00798 (KF947_01240, narH, KF947_16710, narI), as in step 1 of module M00530.
Step 2: Nitrite => Nitric oxide. Reaction R00783 or R00785.
Step 3: Nitric oxide => Nitrous oxide. 2 Nitric oxide + 2 Ferrocytochrome c + 2 H+ <=> Nitrous oxide + 2 Ferricytochrome c + H2O (R00294, EC 1.7.2.5). Catalysed by nitric oxide reductase subunit B: KF947_01325.
Step 4: Nitrous oxide => Nitrogen. Nitrogen + 2 Ferricytochrome c + H2O <=> Nitrous oxide + 2 Ferrocytochrome c + 2 H+ (R02804, EC 1.7.2.4). Catalysed by nitrous-oxide reductase: KF947_01355.

## Modules complete in this genome
  Dissimilatory nitrate reduction, nitrate => ammonia (M00530)
